poly(ribitol phosphate) wall teichoic acid biosynthesis II (S. aureus) in an organism or community that the file does not name
Subsystem of EL (cumbof/muODE), a genome-scale metabolic model of an organism or community that the file does not name. It holds 4 reactions and 3 genes.

- H2O + ATP => H+ + ADP + Phosphate in the cytosol. ATP phosphohydrolase (protein-secreting) (EC 7.1.2.2), encoded by CP001726_1_1042.
- H2O + UDP-N-acetylglucosamine => UDP + N-Acetyl-D-mannosamine in the cytosol. UDP-N-acetyl-D-glucosamine 2-epimerase (EC 5.1.3.14), no gene assigned.
- UDP-N-acetylglucosamine <=> UDP-N-acetyl-D-mannosamine in the cytosol. UDP-N-acetyl-D-glucosamine 2-epimerase (EC 5.1.3.14), encoded by CP001726_1_1599 or CP001726_1_2436.
- H2O + UDP-N-acetyl-D-mannosamine => UDP + N-Acetyl-D-mannosamine in the cytosol. N-acetyl-D-mannosamine N-acetylmannosaminohydrolase (EC 5.1.3.14), encoded by CP001726_1_1599 or CP001726_1_2436.